Butanoate metabolism in an organism or community that the file does not name
Subsystem of NP_bin_8_pep (JianfengLiu1/Biohydrogen_GEMs_iMeta), a genome-scale metabolic model of an organism or community that the file does not name. It holds 8 reactions and 3 genes.
The model file names no subsystems; reactions are grouped by the subsystem or pathway that their identifiers have in BiGG, VMH, KEGG or MetaCyc, so a group may be only a fragment of its pathway.

- Acetaldehyde + Acetyl-CoA + H+ + Nicotinamide adenine dinucleotide - reduced <=> S-acetoin + Coenzyme A + Nicotinamide adenine dinucleotide in the cytosol. AAAN, no gene assigned.
- ATP + Butyrate (n-C4:0) <=> ADP + Butanoyl phosphate in the cytosol. Butyrate kinase (EC 2.7.2.7), encoded by NP_bin_8_GM000181.
- Butanoyl-CoA + Phosphate <=> Butanoyl phosphate + Coenzyme A in the cytosol. Phosphate butyryltransferase (EC 2.3.1.19), no gene assigned.
- CO2 + H2O <=> H+ + Bicarbonate in the cytosol. HCO3 equilibration reaction (EC 4.2.1.1), spontaneous (no gene).
- Crotonoyl-CoA + H+ + Nicotinamide adenine dinucleotide phosphate - reduced => Butanoyl-CoA + Nicotinamide adenine dinucleotide phosphate in the cytosol. T2ECR, encoded by NP_bin_8_GM000775.
- Diacetyl + Nicotinamide adenine dinucleotide - reduced + H+ => R Acetoin + Nicotinamide adenine dinucleotide in the cytosol. ACTD_1, encoded by NP_bin_8_GM001176.
- R Acetoin + Nicotinamide adenine dinucleotide phosphate => Diacetyl + H+ + Nicotinamide adenine dinucleotide phosphate - reduced in the cytosol. Acetoin dehydrogenase, no gene assigned.
- Diacetyl + Nicotinamide adenine dinucleotide - reduced + H+ => S-acetoin + Nicotinamide adenine dinucleotide in the cytosol. SAOR, encoded by NP_bin_8_GM001176.